Organism: Homo sapiens
Category: Metabolic

Summary:
A triglyceride (TG, triacylglycerol, TAG, or triacylglyceride) is an ester derived from glycerol and three fatty acids. Triglycerides are the main constituents of body fat in humans and other animals, as well as vegetable fat. They are also present in the blood to enable the bidirectional transference of adipose fat and blood glucose from the liver, and are a major component of human skin oils. (Wikipedia) De novo biosynthesis of triglycerides is also known as the phosphatidic acid pathway, and it is mainly associated with the liver and adipose tissue. All membrane-localized enzymes are coloured dark green in the image. First, dihydroxyacetone phosphate (or glycerone phosphate) from glycolysis is used by the cytosolic enzyme glycerol-3-phosphate dehydrogenase [NAD(+)] to synthesize sn-glycerol 3-phosphate. Second, the mitochondrial outer membrane enzyme glycerol-3-phosphate acyltransferase esterifies an acyl-group to the sn-1 position of sn-glycerol 3-phosphate to form 1-acyl-sn-glycerol 3-phosphate (lysophosphatidic acid or LPA). The next three steps are localized to the endoplasmic reticulum membrane. The enzyme 1-acyl-sn-glycerol-3-phosphate acyltransferase converts LPA into phosphatidic acid (1,2-diacyl-sn-glycerol 3-phosphate) by esterifying an acyl-group to the sn-2 position of the glycerol backbone. Next, magnesium-dependent phosphatidate phosphatase catalyzes the conversion of phosphatidic acid into diacylglycerol. Last, the enzyme diacylglycerol O-acyltransferase synthesizes triacylglycerol from diacylglycerol and a fatty acyl-CoA.

Proteins:
Glycerol-3-phosphate acyltransferase 1, mitochondrial (GPAM, Q9HCL2); Glycerol-3-phosphate dehydrogenase [NAD(+)], cytoplasmic (GPD1, P21695); 1-acyl-sn-glycerol-3-phosphate acyltransferase alpha (AGPAT1, Q99943); Diacylglycerol O-acyltransferase 1 (DGAT1, O75907); Phosphatidate phosphatase LPIN1 (LPIN1, Q14693)

Metabolites:
Coenzyme A; DG(20:2(11Z,14Z)/18:3(9Z,12Z,15Z)/0:0); Dihomo-gamma-Linolenoyl-CoA; Dihydroxyacetone phosphate; Eicosadienoyl-CoA; Glycerol 3-phosphate; Hydrogen Ion; LPA(20:2(11Z,14Z)/0:0); NAD; NADH; PA(20:2(11Z,14Z)/18:3(9Z,12Z,15Z)); Phosphate; TG(20:2(11Z,14Z)/18:3(9Z,12Z,15Z)/20:3(8Z,11Z,14Z)); Water; alpha-Linolenoyl-CoA

Reactions and transport:
1. NADH + Dihydroxyacetone phosphate + Hydrogen Ion => NAD + Glycerol 3-phosphate; catalysed by Glycerol-3-phosphate dehydrogenase [NAD(+)], cytoplasmic (GPD1)
2. Eicosadienoyl-CoA + Glycerol 3-phosphate => Coenzyme A + LPA(20:2(11Z,14Z)/0:0); catalysed by Glycerol-3-phosphate acyltransferase 1, mitochondrial (GPAM)
3. alpha-Linolenoyl-CoA + LPA(20:2(11Z,14Z)/0:0) => Coenzyme A + PA(20:2(11Z,14Z)/18:3(9Z,12Z,15Z)); catalysed by 1-acyl-sn-glycerol-3-phosphate acyltransferase alpha (AGPAT1)
4. Water + PA(20:2(11Z,14Z)/18:3(9Z,12Z,15Z)) => DG(20:2(11Z,14Z)/18:3(9Z,12Z,15Z)/0:0) + Phosphate; catalysed by Phosphatidate phosphatase LPIN1 (LPIN1)
5. DG(20:2(11Z,14Z)/18:3(9Z,12Z,15Z)/0:0) + Dihomo-gamma-Linolenoyl-CoA => Coenzyme A + TG(20:2(11Z,14Z)/18:3(9Z,12Z,15Z)/20:3(8Z,11Z,14Z)); catalysed by Diacylglycerol O-acyltransferase 1 (DGAT1)

Linked pathways:
Glycolysis via Dihydroxyacetone phosphate

References:
PMID 18238778, PMID 21873652, PMID 16214399, PMID 8944226, PMID 24549054, PMID 7772607, PMID 14702039, PMID 17974005

Pathway: De Novo Triacylglycerol Biosynthesis TG(20:2(11Z,14Z)/18:3(9Z,12Z,15Z)/20:3(8Z,11Z,14Z)) (SMP0034631, PW035533)